Organism: Rattus norvegicus
Category: Metabolite Pathway / Metabolic
Propagated by homology from PW016181

Summary:
Phosphatidylethanolamines (PE) are a class of phospholipids that incorporate a phosphoric acid headgroup into a diacylglycerol backbone. They are the second most abundant phospholipid in eukaryotic cell membranes, and contrary to phosphatidylcholine, it is concentrated with phosphatidylserine in the cell membrane's inner leaflet. In the visualization, all enzymes that are dark green in colour are membrane-localized. The first pathway synthesizes phosphatidylethanolamine from ethanolamine via the Kennedy pathway. First, the cytosol-localized enzyme choline/ethanolamine kinase catalyzes the conversion of choline into phosphocholine. Second, choline-phosphate cytidylyltransferase, localized to the endoplasmic reticulum membrane, catalyzes the conversion of phosphocholine to CDP-choline. Last, choline/ethanolaminephosphotransferase catalyzes phosphatidylcholine biosynthesis from CDP-choline. It requires either magnesium or manganese ions as cofactors. Phosphatidylethanolamine is also synthesized from phosphatidylserine at the mitochondrial inner membrane by phosphatidylserine decarboxylase. Phosphatidylserine, itself, is synthesized using a base-exchange reaction with phosphatidylcholine. This reaction is catalyzed by phosphatidylserine synthase which is located in the endoplasmic reticulum membrane.

Reactions:
1. PC(18:2(9Z,12Z)/22:2(13Z,16Z)) + L-Serine => PS(18:2(9Z,12Z)/22:2(13Z,16Z)) + Choline; catalysed by Phosphatidylserine synthase 1 (Ptdss1); EC 2.7.8.-
2. Transport: PS(18:2(9Z,12Z)/22:2(13Z,16Z)) [Endoplasmic Reticulum Membrane] => PS(18:2(9Z,12Z)/22:2(13Z,16Z)) [Mitochondrial Inner Membrane]
3. PS(18:2(9Z,12Z)/22:2(13Z,16Z)) => PE(18:2(9Z,12Z)/22:2(13Z,16Z)) + Carbon dioxide; catalysed by Phosphatidylserine decarboxylase proenzyme, mitochondrial (Pisd)
4. Transport: PE(18:2(9Z,12Z)/22:2(13Z,16Z)) [Endoplasmic Reticulum Membrane] => PE(18:2(9Z,12Z)/22:2(13Z,16Z)) [Mitochondrial Inner Membrane]
5. Ethanolamine + Adenosine triphosphate => Adenosine diphosphate + Hydrogen Ion + O-Phosphoethanolamine; catalysed by Choline/ethanolamine kinase (Chka); EC 2.7.1.82
6. Cytidine triphosphate + O-Phosphoethanolamine => CDP-Ethanolamine + Pyrophosphate; catalysed by Ethanolamine-phosphate cytidylyltransferase (Pcyt2); EC 2.7.7.14
7. DG(18:2(9Z,12Z)/22:2(13Z,16Z)/0:0) + CDP-Ethanolamine => Cytidine monophosphate + PE(18:2(9Z,12Z)/22:2(13Z,16Z)); catalysed by Cholinephosphotransferase 1 (Chpt1)

Linked pathways:
Phosphatidylcholine Biosynthesis via PC(18:2(9Z,12Z)/22:2(13Z,16Z))

Proteins:
Phosphatidylserine decarboxylase proenzyme, mitochondrial (Pisd, D3ZAW2); Phosphatidylserine synthase 1 (Ptdss1, Q5PQL5); Ethanolamine-phosphate cytidylyltransferase (Pcyt2, O88637); Choline kinase alpha (Chka, Q01134); Cholinephosphotransferase 1 (Chpt1, Q66H21)

Metabolites:
Adenosine diphosphate; Adenosine triphosphate; CDP-Ethanolamine; Carbon dioxide; Choline; Cytidine monophosphate; Cytidine triphosphate; DG(18:2(9Z,12Z)/22:2(13Z,16Z)/0:0); Ethanolamine; Hydrogen Ion; L-Serine; O-Phosphoethanolamine; PC(18:2(9Z,12Z)/22:2(13Z,16Z)); PE(18:2(9Z,12Z)/22:2(13Z,16Z)); PS(18:2(9Z,12Z)/22:2(13Z,16Z)); Pyrophosphate

References:
PMID 15057822, PMID 15632090, PMID 22673903, PMID 15489334, PMID 6862014, PMID 2618245

Pathway: Phosphatidylethanolamine Biosynthesis PE(18:2(9Z,12Z)/22:2(13Z,16Z)) (SMP0087698, PW088717)